Pathway: Nucleotide metabolism - Marinobacter nauticus ATCC 49840
KEGG pathway mhc01232
Organism: Marinobacter nauticus ATCC 49840 (Prokaryotes > Bacteria > other Gammaproteobacteria > Marinobacter)
Derived from the reference map by orthology, which does not show that the pathway is active here.
Class: Pathway map

Deoxyribonucleotide biosynthesis, ADP/GDP/CDP/UDP => dATP/dGTP/dCTP/dUTP (module M00053, complete in this genome)
1) ADP => dADP. dADP + Thioredoxin disulfide + H2O <=> Thioredoxin + ADP (R02017, EC 1.17.4.1). Catalysed by ribonucleoside-diphosphate reductase alpha chain: MARHY2200, nrdA (MARHY3806); ribonucleoside-diphosphate reductase beta chain: nrdB (MARHY3805).
2) dADP <=> dATP. ATP + dADP <=> ADP + dATP (R01137, EC 2.7.4.6). Catalysed by nucleoside-diphosphate kinase: ndk (MARHY2158).
3) New starting compound: GDP => dGDP. dGDP + Thioredoxin disulfide + H2O <=> GDP + Thioredoxin (R02019, EC 1.17.4.1). Catalysed by ribonucleoside-diphosphate reductase alpha chain: MARHY2200, nrdA; ribonucleoside-diphosphate reductase beta chain: nrdB.
4) dGDP <=> dGTP. ATP + dGDP <=> ADP + dGTP (R01857, EC 2.7.4.6). Catalysed by nucleoside-diphosphate kinase: ndk.
5) New starting compound: CDP => dCDP. dCDP + Thioredoxin disulfide + H2O <=> Thioredoxin + CDP (R02024, EC 1.17.4.1). Catalysed by ribonucleoside-diphosphate reductase alpha chain: MARHY2200, nrdA; ribonucleoside-diphosphate reductase beta chain: nrdB.
6) dCDP <=> dCTP. ATP + dCDP <=> ADP + dCTP (R02326, EC 2.7.4.6). Catalysed by nucleoside-diphosphate kinase: ndk.
7) New starting compound: UDP <=> dUDP. dUDP + Thioredoxin disulfide + H2O <=> Thioredoxin + UDP (R02018, EC 1.17.4.1). Catalysed by ribonucleoside-diphosphate reductase alpha chain: MARHY2200, nrdA; ribonucleoside-diphosphate reductase beta chain: nrdB.
8) dUDP <=> dUTP. ATP + dUDP <=> ADP + dUTP (R02331, EC 2.7.4.6). Catalysed by nucleoside-diphosphate kinase: ndk.

Pyrimidine deoxyribonucleotide biosynthesis, UDP => dTTP (module M00938, complete in this genome)
1) UDP <=> dUDP. Reaction R02018 (MARHY2200, nrdA, nrdB), as in step 7 of module M00053.
2) dUDP <=> dUTP. Reaction R02331 (ndk), as in step 8 of module M00053.
3) dUTP => dUMP. dUTP + H2O <=> dUMP + Diphosphate (R02100, EC 3.6.1.23). Catalysed by dUTP diphosphatase: dut (MARHY3462).
4) dUMP => dTMP. dUMP + 5,10-Methylenetetrahydrofolate <=> Dihydrofolate + dTMP (R02101, EC 2.1.1.45). Catalysed by thymidylate synthase: thyA (MARHY0814).
5) dTMP => dTDP. ATP + dTMP <=> ADP + dTDP (R02094, EC 2.7.4.9). Catalysed by dTMP kinase: tmk (MARHY1441).
6) dTDP <=> dTTP. ATP + dTDP <=> ADP + dTTP (R02093, EC 2.7.4.6). Catalysed by nucleoside-diphosphate kinase: ndk.

Guanine ribonucleotide biosynthesis, IMP => GDP,GTP (module M00050, complete in this genome)
1) IMP => Xanthosine 5'-phosphate. IMP + NAD+ + H2O <=> Xanthosine 5'-phosphate + NADH + H+ (R01130, EC 1.1.1.205). Catalysed by IMP dehydrogenase: guaB (MARHY1581).
2) Xanthosine 5'-phosphate => GMP. ATP + Xanthosine 5'-phosphate + Ammonia <=> AMP + Diphosphate + GMP (R01230, EC 6.3.5.2). Catalysed by GMP synthase (glutamine-hydrolysing): guaA (MARHY1072), guaA (MARHY1582). Alternatively: ATP + Xanthosine 5'-phosphate + L-Glutamine + H2O <=> AMP + Diphosphate + GMP + L-Glutamate (R01231, EC 6.3.5.2). Catalysed by GMP synthase (glutamine-hydrolysing): guaA.
3) GMP <=> GDP. ATP + GMP <=> ADP + GDP (R00332, EC 2.7.4.8). Catalysed by guanylate kinase: gmk (MARHY0467).
4) GDP <=> GTP. ATP + GDP <=> ADP + GTP (R00330, EC 2.7.4.6). Catalysed by nucleoside-diphosphate kinase: ndk.

Pyrimidine ribonucleotide biosynthesis, UMP => UDP/UTP,CDP/CTP (module M00052, complete in this genome)
1) UMP <=> UDP. ATP + UMP <=> ADP + UDP (R00158, EC 2.7.4.22). Catalysed by uridylate kinase: pyrH (MARHY2471).
2) UDP <=> UTP. ATP + UDP <=> ADP + UTP (R00156, EC 2.7.4.6). Catalysed by nucleoside-diphosphate kinase: ndk.
3) UTP => CTP. ATP + UTP + Ammonia <=> ADP + Orthophosphate + CTP (R00571, EC 6.3.4.2). Catalysed by CTP synthase: pyrG (MARHY2369). Alternatively: ATP + UTP + L-Glutamine + H2O <=> ADP + Orthophosphate + CTP + L-Glutamate (R00573, EC 6.3.4.2). Catalysed by CTP synthase: pyrG.
4) CTP <=> CDP. ATP + CDP <=> ADP + CTP (R00570, EC 2.7.4.6). Catalysed by nucleoside-diphosphate kinase: ndk.

Adenine ribonucleotide biosynthesis, IMP => ADP,ATP (module M00049, complete in this genome)
1) IMP => N6-(1,2-Dicarboxyethyl)-AMP. GTP + IMP + L-Aspartate <=> GDP + Orthophosphate + N6-(1,2-Dicarboxyethyl)-AMP (R01135, EC 6.3.4.4). Catalysed by adenylosuccinate synthase: purA (MARHY2652).
2) N6-(1,2-Dicarboxyethyl)-AMP => AMP. N6-(1,2-Dicarboxyethyl)-AMP <=> Fumarate + AMP (R01083, EC 4.3.2.2). Catalysed by adenylosuccinate lyase: purB (MARHY1542).
3) AMP <=> ADP. ATP + AMP <=> 2 ADP (R00127, EC 2.7.4.3). Catalysed by adenylate kinase: adk (MARHY0996).
4) ADP <=> ATP. ATP + NDP <=> ADP + Nucleoside triphosphate (R00331, EC 2.7.4.6). Catalysed by nucleoside-diphosphate kinase: ndk.

Adenine ribonucleotide degradation, AMP => Urate (module M00958, partly present)
1) AMP => IMP. Reaction R00181. No gene is listed for this step.
2) IMP => Inosine. IMP + H2O <=> Inosine + Orthophosphate (R01126, EC 3.1.3.5, 3.1.3.-). Catalysed by 5'/3'-nucleotidase: surE (MARHY2362); 5'-nucleotidase / UDP-sugar diphosphatase: MARHY0317; GMP/IMP 5'-nucleotidase: putative hydrolase (MARHY3655).
3) From the substrate of step 1: AMP => Adenosine. AMP + H2O <=> Adenosine + Orthophosphate (R00183, EC 3.1.3.5). Catalysed by 5'/3'-nucleotidase: surE; 5'-nucleotidase / UDP-sugar diphosphatase: MARHY0317.
4) Adenosine => Inosine. Adenosine + H2O <=> Inosine + Ammonia (R01560, EC 3.5.4.4). Catalysed by purine-nucleoside/S-methyl-5'-thioadenosine phosphorylase / adenosine deaminase: MARHY0750.
5) Inosine <=> Hypoxanthine. Inosine + Orthophosphate <=> Hypoxanthine + alpha-D-Ribose 1-phosphate (R01863, EC 2.4.2.1). Catalysed by purine-nucleoside/S-methyl-5'-thioadenosine phosphorylase / adenosine deaminase: MARHY0750; purine/pyrimidine-nucleoside phosphorylase: MARHY2754.
6) Hypoxanthine => Xanthine. Reaction R01768 or R01769. No gene is listed for this step.
7) Xanthine => Urate. Reaction R02103 or R02107. No gene is listed for this step.

Guanine ribonucleotide degradation, GMP => Urate (module M00959, partly present)
1) GMP => Guanosine. GMP + H2O <=> Guanosine + Orthophosphate (R01227, EC 3.1.3.5, 3.1.3.-). Catalysed by 5'/3'-nucleotidase: surE; 5'-nucleotidase / UDP-sugar diphosphatase: MARHY0317; GMP/IMP 5'-nucleotidase: putative hydrolase.
2) Guanosine <=> Guanine. Guanosine + Orthophosphate <=> Guanine + alpha-D-Ribose 1-phosphate (R02147, EC 2.4.2.1). Catalysed by purine-nucleoside/S-methyl-5'-thioadenosine phosphorylase / adenosine deaminase: MARHY0750; purine/pyrimidine-nucleoside phosphorylase: MARHY2754.
3) Guanine => Xanthine. Reaction R01676. No gene is listed for this step.
4) Xanthine => Urate. Reaction R02103 or R02107. No gene is listed for this step.

Further reactions
  AMP => Adenine. AMP + H2O <=> Adenine + D-Ribose 5-phosphate (R00182, EC 3.2.2.4). Catalysed by pyrimidine/purine-5'-nucleotide nucleosidase: MARHY3555.
  Adenine <=> AMP. AMP + Diphosphate <=> Adenine + 5-Phospho-alpha-D-ribose 1-diphosphate (R00190, EC 2.4.2.7). Catalysed by adenine phosphoribosyltransferase: apt (MARHY2702).
  Hypoxanthine => IMP. IMP + Diphosphate <=> Hypoxanthine + 5-Phospho-alpha-D-ribose 1-diphosphate (R01132, EC 2.4.2.8). Catalysed by hypoxanthine phosphoribosyltransferase: MARHY3496.
  dGMP => Deoxyguanosine. dGMP + H2O <=> Deoxyguanosine + Orthophosphate (R01968, EC 3.1.3.5, 3.1.3.89). Catalysed by 5'/3'-nucleotidase: surE; 5'-deoxynucleotidase: MARHY0154; 5'-nucleotidase / UDP-sugar diphosphatase: MARHY0317.
  Guanine => GMP. GMP + Diphosphate <=> Guanine + 5-Phospho-alpha-D-ribose 1-diphosphate (R01229, EC 2.4.2.8). Catalysed by hypoxanthine phosphoribosyltransferase: MARHY3496.
  dGMP <=> dGDP. ATP + dGMP <=> ADP + dGDP (R02090, EC 2.7.4.8). Catalysed by guanylate kinase: gmk.
  CMP => Cytosine. CMP + H2O <=> Cytosine + D-Ribose 5-phosphate (R00510, EC 3.2.2.10). Catalysed by pyrimidine/purine-5'-nucleotide nucleosidase: MARHY3555.
  Uracil => UMP. UMP + Diphosphate <=> Uracil + 5-Phospho-alpha-D-ribose 1-diphosphate (R00966, EC 2.4.2.9). Catalysed by uracil phosphoribosyltransferase: upp (MARHY1325); pyrimidine operon attenuation protein / uracil phosphoribosyltransferase: pyrR (MARHY3666).
  UMP => Uridine. UMP + H2O <=> Uridine + Orthophosphate (R00963, EC 3.1.3.5). Catalysed by 5'/3'-nucleotidase: surE; 5'-nucleotidase / UDP-sugar diphosphatase: MARHY0317.
  UMP => Uracil. UMP + H2O <=> Uracil + D-Ribose 5-phosphate (R12955, EC 3.2.2.10). Catalysed by pyrimidine/purine-5'-nucleotide nucleosidase: MARHY3555.
  Uridine <=> Uracil. Uridine + Orthophosphate <=> Uracil + alpha-D-Ribose 1-phosphate (R01876, EC 2.4.2.2). Catalysed by purine/pyrimidine-nucleoside phosphorylase: MARHY2754.
  CMP => Cytidine. CMP + H2O <=> Cytidine + Orthophosphate (R00511, EC 3.1.3.5). Catalysed by 5'/3'-nucleotidase: surE; 5'-nucleotidase / UDP-sugar diphosphatase: MARHY0317.
  CMP <=> CDP. ATP + CMP <=> ADP + CDP (R00512, EC 2.7.4.25). Catalysed by CMP/dCMP kinase: cmk (MARHY2255).
  Cytidine <=> Cytosine. Cytidine + Orthophosphate <=> Cytosine + alpha-D-Ribose 1-phosphate (R02296, EC 2.4.2.2). Catalysed by purine/pyrimidine-nucleoside phosphorylase: MARHY2754.
  dUMP => dUDP. ATP + dUMP <=> ADP + dUDP (R02098, EC 2.7.4.9). Catalysed by dTMP kinase: tmk.
  dUMP => Deoxyuridine. dUMP + H2O <=> Deoxyuridine + Orthophosphate (R02102, EC 3.1.3.5, 3.1.3.89). Catalysed by 5'/3'-nucleotidase: surE; 5'-deoxynucleotidase: MARHY0154; 5'-nucleotidase / UDP-sugar diphosphatase: MARHY0317.
  dCMP => Deoxycytidine. dCMP + H2O <=> Deoxycytidine + Orthophosphate (R01664, EC 3.1.3.5, 3.1.3.89). Catalysed by 5'/3'-nucleotidase: surE; 5'-deoxynucleotidase: MARHY0154; 5'-nucleotidase / UDP-sugar diphosphatase: MARHY0317.
  dCMP <=> dCDP. ATP + dCMP <=> ADP + dCDP (R01665, EC 2.7.4.25). Catalysed by CMP/dCMP kinase: cmk.
  dCTP => dUTP. dCTP + H2O <=> dUTP + Ammonia (R02325, EC 3.5.4.13). Catalysed by dCTP deaminase: dcd (MARHY2346).
  dTMP => Thymidine. dTMP + H2O <=> Thymidine + Orthophosphate (R01569, EC 3.1.3.5, 3.1.3.89). Catalysed by 5'/3'-nucleotidase: surE; 5'-deoxynucleotidase: MARHY0154; 5'-nucleotidase / UDP-sugar diphosphatase: MARHY0317.
  dTMP => Thymine. dTMP + H2O <=> Thymine + 2-Deoxy-D-ribose 1-phosphate (R12956, EC 3.2.2.10). Catalysed by pyrimidine/purine-5'-nucleotide nucleosidase: MARHY3555.
  Thymidine <=> Thymine. Thymidine + Orthophosphate <=> Thymine + 2-Deoxy-D-ribose 1-phosphate (R01570, EC 2.4.2.2). Catalysed by purine/pyrimidine-nucleoside phosphorylase: MARHY2754.
  dTTP => dTMP. dTTP + H2O <=> dTMP + Diphosphate (R11323, EC 3.6.1.9, 3.6.1.-). Catalysed by nucleoside triphosphate diphosphatase: mazG (MARHY0991); nucleoside triphosphate pyrophosphatase: MARHY2609.
  Adenosine <=> Adenine. Adenosine + Orthophosphate <=> Adenine + alpha-D-Ribose 1-phosphate (R01561, EC 2.4.2.1). Catalysed by purine-nucleoside/S-methyl-5'-thioadenosine phosphorylase / adenosine deaminase: MARHY0750; purine/pyrimidine-nucleoside phosphorylase: MARHY2754.
  Xanthine => Xanthosine 5'-phosphate. Xanthosine 5'-phosphate + Diphosphate <=> Xanthine + 5-Phospho-alpha-D-ribose 1-diphosphate (R02142, EC 2.4.2.8). Catalysed by hypoxanthine phosphoribosyltransferase: MARHY3496.
  Xanthosine 5'-phosphate => Xanthosine. Xanthosine 5'-phosphate + H2O <=> Xanthosine + Orthophosphate (R02719, EC 3.1.3.5). Catalysed by 5'/3'-nucleotidase: surE; 5'-nucleotidase / UDP-sugar diphosphatase: MARHY0317.
  Xanthosine <=> Xanthine. Xanthosine + Orthophosphate <=> Xanthine + alpha-D-Ribose 1-phosphate (R02297, EC 2.4.2.1). Catalysed by purine/pyrimidine-nucleoside phosphorylase: MARHY2754.
  ATP => AMP. ATP + H2O <=> AMP + Diphosphate (R00087, EC 3.6.1.9). Catalysed by nucleoside triphosphate diphosphatase: mazG.
  GTP => GMP. GTP + H2O <=> GMP + Diphosphate (R00426, EC 3.6.1.9). Catalysed by nucleoside triphosphate diphosphatase: mazG.
  UTP => UMP. UTP + H2O <=> UMP + Diphosphate (R00662, EC 3.6.1.9, 3.6.1.-). Catalysed by nucleoside triphosphate diphosphatase: mazG; nucleoside triphosphate pyrophosphatase: MARHY2609.
  CTP => CMP. CTP + H2O <=> CMP + Diphosphate (R00515, EC 3.6.1.9, 3.6.1.-). Catalysed by nucleoside triphosphate diphosphatase: mazG; nucleoside triphosphate pyrophosphatase: MARHY2609.
  XTP => Xanthosine 5'-phosphate. XTP + H2O <=> Xanthosine 5'-phosphate + Diphosphate (R02720, EC 3.6.1.66). Catalysed by XTP/dITP diphosphohydrolase: MARHY0444.
  dIDP <=> dITP. ATP + dIDP <=> ADP + dITP (R03530, EC 2.7.4.6). Catalysed by nucleoside-diphosphate kinase: ndk.
  dITP => 2'-Deoxyinosine 5'-phosphate. dITP + H2O <=> 2'-Deoxyinosine 5'-phosphate + Diphosphate (R03531, EC 3.6.1.66). Catalysed by XTP/dITP diphosphohydrolase: MARHY0444.
  2'-Deoxyinosine 5'-phosphate => Deoxyinosine. 2'-Deoxyinosine 5'-phosphate + H2O <=> Deoxyinosine + Orthophosphate (R12958, EC 3.1.3.5, 3.1.3.89). Catalysed by 5'/3'-nucleotidase: surE; 5'-deoxynucleotidase: MARHY0154; 5'-nucleotidase / UDP-sugar diphosphatase: MARHY0317.
  IDP <=> ITP. ATP + IDP <=> ADP + ITP (R00722, EC 2.7.4.6). Catalysed by nucleoside-diphosphate kinase: ndk.
  dAMP <=> dADP. ATP + dAMP <=> ADP + dADP (R01547, EC 2.7.4.3). Catalysed by adenylate kinase: adk.
  dAMP => Deoxyadenosine. dAMP + H2O <=> Deoxyadenosine + Orthophosphate (R02088, EC 3.1.3.5, 3.1.3.89). Catalysed by 5'/3'-nucleotidase: surE; 5'-deoxynucleotidase: MARHY0154; 5'-nucleotidase / UDP-sugar diphosphatase: MARHY0317.

Modules complete in this genome
  Adenine ribonucleotide biosynthesis, IMP => ADP,ATP (M00049)
  Guanine ribonucleotide biosynthesis, IMP => GDP,GTP (M00050)
  Pyrimidine ribonucleotide biosynthesis, UMP => UDP/UTP,CDP/CTP (M00052)
  Deoxyribonucleotide biosynthesis, ADP/GDP/CDP/UDP => dATP/dGTP/dCTP/dUTP (M00053)
  Pyrimidine deoxyribonucleotide biosynthesis, UDP => dTTP (M00938)
